iCN718 strain model 470.2669: Butanoate metabolism
Organism: Acinetobacter baumannii strain 470.2669
15 reactions and 39 genes.

1. Butanol synthase (BTS), EC 1.1.1, 1.1.1.-
   Butanal C4H8O + H+ + NADH <=> 1-Butanol + NAD+  (cytosol)
   Genes: ABAYE0043 or ABAYE0109 or ABAYE0479 or ABAYE2589 or ABAYE2607 or ABAYE2613 or ABAYE2845 or ABAYE3187 or ABAYE3378

2. Aminobutyraldehyde dehydrogenase (ABUTD), EC 1.2.1.-, 1.2.1.19, 1.2.1.3
   4-Aminobutanal + H2O + NAD+ => 4-Aminobutanoate + 2 H+ + NADH  (cytosol)
   Genes: ABAYE1028 or ABAYE1460 or ABAYE2333 or ABAYE2837

3. 4-aminobutyrate transaminase (ABTA), EC 2.6.1.19
   4-Aminobutanoate + 2-Oxoglutarate <=> L-Glutamate + Succinic semialdehyde  (cytosol)
   Genes: ABAYE0209

4. Succinate-semialdehyde dehydrogenase (NAD) (SSALx), EC 1.2.1.16, 1.2.1.24
   H2O + NAD+ + Succinic semialdehyde => 2 H+ + NADH + Succinate  (cytosol)
   Genes: gabD or gabD or gabD

5. 3-oxoacid CoA-transferase (Succinyl-CoA: acetoacetate) (OCOAT1), EC 2.8.3.5
   Acetoacetate + Succinyl-CoA <=> Acetoacetyl-CoA + Succinate  (cytosol)
   Genes: ABAYE1913 and ABAYE1914

6. 3-hydroxyacyl-CoA dehydrogenase (acetoacetyl-CoA) (HACD1), EC 1.1.1.35
   Acetoacetyl-CoA + H+ + NADH <=> (S)-3-Hydroxybutanoyl-CoA + NAD+  (cytosol)
   Genes: ABAYE1411 or ABAYE2460 or ABAYE3470

7. 3-Hydroxybutanoyl-CoA:NADP+ oxidoreductase (HBCO_nadp), EC 1.1.1.157, 1.1.1.35
   Acetoacetyl-CoA + H+ + NADPH <=> (S)-3-Hydroxybutanoyl-CoA + NADP+  (cytosol)
   Genes: ABAYE2306 or ABAYE2368

8. 3 hydroxyacyl CoA dehydratase  3 hydroxybutanoyl CoA (HBCE)
   (S)-3-Hydroxybutanoyl-CoA <=> (R)-3-Hydroxybutyryl-CoA  (cytosol)
   Genes: ABAYE0628 or ABAYE3470

9. Succinate-semialdehyde dehydrogenase (NADP) (SSALy), EC 1.2.1.16, 1.2.1.79
   H2O + NADP+ + Succinic semialdehyde => 2 H+ + NADPH + Succinate  (cytosol)
   Genes: gabD or gabD or gabD

10. 3-HYDROXYBUTYRATE-DEHYDROGENASE-RXN (BDH), EC 1.1.1.30
   (R)-3-Hydroxybutanoate + NAD+ <=> Acetoacetate + H+ + NADH  (cytosol)
   Genes: ABAYE1909

11. R R  butanediol dehydrogenase (BTDD_RR), EC 1.1.1.4
   R R 2 3 Butanediol C4H10O2 + NAD+ <=> R Acetoin C4H8O2 + H+ + NADH  (cytosol)
   Genes: ABAYE1943

12. Acetoin dehydrogenase (ACTD), EC 1.1.1.303
   R Acetoin C4H8O2 + NAD+ => Diacetyl C4H6O2 + H+ + NADH  (cytosol)
   Genes: ABAYE1944

13. Acetoin dehydrogenase (ACTDa)
   R Acetoin C4H8O2 + NADP+ => Diacetyl C4H6O2 + H+ + NADPH  (cytosol)
   Genes: ABAYE1944

14. Malate decarboxylating oxidoreductase (decarboxylating) (MALDDH), EC 1.1.1.83
   D-Malate + NAD+ => CO2 + NADH + Pyruvate  (cytosol)
   Genes: ABAYE2964

15. HMGL_2
   Hydroxymethylglutaryl CoA C27H39N7O20P3S => Acetoacetate + Acetyl-CoA + H+  (cytosol)
   Genes: ABAYE0482 or ABAYE0915 or ABAYE2065 or ABAYE2290 or ABAYE2304 or ABAYE2311 or ABAYE2369 or ABAYE2370 or ABAYE2852 or ABAYE3186 or ABAYE3470 or ABAYE3763 or ABAYE3764